CITRIC ACID CYCLE in an organism or community that the file does not name
Subsystem of AUG15_reduced_model_CF_ZeLa_P6_Bio146 (LewisLabUCSD/iCHO3K), a genome-scale metabolic model of an organism or community that the file does not name. It holds 22 reactions and 28 genes.

- citrate <=> h2o + cis-aconitate in the cytosol. Aconitase (half-reaction A, Citrate hydro-lyase) (EC 4.2.1.3), encoded by Aco1.
- isocitrate <=> h2o + cis-aconitate in the cytosol. Aconitase (half-reaction B, Isocitrate hydro-lyase) (EC 4.2.1.3), encoded by Aco1.
- citrate <=> isocitrate in the cytosol. aconitase (EC 4.2.1.3), encoded by Aco1.
- NADP+ + isocitrate <=> H+ + NADPH + oxalatosuccinate(3-) in the cytosol. isocitrate dehydrogenase (NADP) (EC 1.1.1.42), encoded by Idh1 or LOC100761102.
- H+ + oxalatosuccinate(3-) <=> 2-oxoglutarate + co2 in the cytosol. oxalosuccinate carboxy-lyase (EC 1.1.1.42), encoded by Idh1 or LOC100761102.
- NADP+ + isocitrate => 2-oxoglutarate + co2 + NADPH in the cytosol. isocitrate dehydrogenase (NADP), encoded by Idh1 or LOC100761102.
- fumarate + h2o <=> (s)-malate(2-) in the cytosol. fumarase (EC 4.2.1.2), encoded by Fh.
- NAD+ + (s)-malate(2-) <=> H+ + NADH + oxaloacetate in the cytosol. malate dehydrogenase (EC 1.1.1.299, 1.1.1.37), encoded by Mdh1b or Mdh1.
- isocitrate + NADP+ => 2-oxoglutarate + co2 + NADPH in the peroxisome. Isocitrate dehydrogenase (NADP+) (EC 1.1.1.42), encoded by Idh1 or LOC100761102.
- succinate + ubiquinone-10 => ubiquinol-10 + fumarate in the mitochondrion. Succinate:Ubiquinone Oxidoreductase, encoded by Sdha and Sdhb and Sdhc and Sdhd.
- h2o + fumarate <=> (s)-malate(2-) in the mitochondrion. fumarase, mitochondrial (EC 4.2.1.2), encoded by Fh.
- NAD+ + (s)-malate(2-) <=> H+ + oxaloacetate + NADH in the mitochondrion. malate dehydrogenase, mitochondrial (EC 1.1.1.299, 1.1.1.37), encoded by Mdh2.
- h2o + acetyl-coa + oxaloacetate => CoA + H+ + citrate in the mitochondrion. citrate synthase (EC 2.3.3.1, 2.3.3.16, 2.3.3.3), encoded by Cs.
- citrate <=> h2o + cis-aconitate in the mitochondrion. Aconitase (half-reaction A, Citrate hydro-lyase), encoded by Aco2.
- isocitrate <=> h2o + cis-aconitate in the mitochondrion. Aconitase (half-reaction B, Isocitrate hydro-lyase), encoded by Aco2.
- citrate <=> isocitrate in the mitochondrion. Aconitate hydratase (EC 4.2.1.3), encoded by Aco2.
- NAD+ + isocitrate => 2-oxoglutarate + NADH + co2 in the mitochondrion. Isocitrate dehydrogenase (NAD+) (EC 1.1.1.286, 1.1.1.41), encoded by (Idh3a and Idh3b and Idh3g) or LOC100772968.
- CoA + 2-oxoglutarate + NAD+ => NADH + co2 + succinyl-coa in the mitochondrion. 2-oxoglutarate dehydrogenase (EC 1.2.1.52, 1.2.4.2, 1.8.1.4), encoded by (Dld or LOC113833384) and Dlst and (Ogdh or Ogdhl).
- CoA + succinate + gtp c10h12n5o14p3 <=> phosphate + succinyl-coa + gdp c10h12n5o11p2 in the mitochondrion. Succinate--CoA ligase (GDP-forming) (EC 6.2.1.4), encoded by Suclg1 and Suclg2.
- CoA + succinate + atp c10h12n5o13p3 <=> adp c10h12n5o10p2 + phosphate + succinyl-coa in the mitochondrion. Succinate--CoA ligase (ADP-forming) (EC 6.2.1.5), encoded by Suclg1 and Sucla2.
- NADP+ + isocitrate <=> 2-oxoglutarate + co2 + NADPH in the mitochondrion. Isocitrate dehydrogenase (NADP+), encoded by Idh2 or LOC100764431.
- l-alanine + 2-oxoglutarate <=> pyruvate + l-glutamate(1-) in the mitochondrion. L-Alanine:2-oxoglutarate aminotransferase Glutamate metabolism / Alanine and aspartate metabolism EC:2.6.1.2, encoded by Gpt2.

Genes: Aco1, Aco2, Idh1, LOC100761102, Dld, LOC113833384, Dlst, Ogdh, Ogdhl, Cs, Fh, Idh3a, Idh3b, Idh3g, LOC100772968, Idh2, LOC100764431, Mdh1b, Mdh1, Mdh2, Gpt2, Sdha, Sdhb, Sdhc, Sdhd, Suclg1, Suclg2, Sucla2